One subsystem of Gut microbiome atlas model msp_1276, a genome-scale metabolic model of Succinatimonas hippei (metagenomic species pangenome msp_1276): 10 reactions.
The model file names no subsystems; reactions are grouped by the subsystem or pathway that their identifiers have in BiGG, VMH, KEGG or MetaCyc, so a group may be only a fragment of its pathway.

1. L-Tyrosine:2-oxoglutarate aminotransferase, EC 2.6.1.1, 2.6.1.1, 2.6.1.9, 2.6.1.5, 2.6.1.57, 2.6.1.9
   2-Oxoglutarate + L-Tyrosine <-> L-Glutamate + p-hydroxyphenylpyruvate  (cytosol)

2. 4-Hydroxybenzoyl-CoA hydrolase, EC 3.1.2.23
   H2O + 4-Hydroxybenzoyl-CoA -> CoA + H+ + 4-Hydroxybenzoate  (cytosol)

3. Hydroxybenzoate octaprenyltransferase, EC 2.5.1.-
   4-Hydroxybenzoate + Farnesylfarnesylgeraniol -> PPi + 3-Octaprenyl-4-hydroxybenzoate  (cytosol)

4. Chorismate hydroxymutase, EC 5.4.4.2, 5.4.99.6
   Chorismate <-> Isochorismate  (cytosol)

5. 2-succinyl-5-enolpyruvyl-6-hydroxy-3-cyclohexene-1-carboxylate, EC 2.2.1.9
   2-Oxoglutarate + H+ + Isochorismate -> CO2 + 2-Succinyl-5-enolpyruvyl-6-hydroxy-3-cyclohexene-1-carboxylate  (cytosol)

6. 2-succinyl-6-hydroxy-2,4-cyclohexadiene-1-carboxylate synthase, EC 4.2.99.20
   2-Succinyl-5-enolpyruvyl-6-hydroxy-3-cyclohexene-1-carboxylate -> Pyruvate + SHCHC  (cytosol)

7. O-succinylbenzoate-CoA synthase, EC 4.2.1.-, 4.2.1.113
   SHCHC -> H2O + Succinylbenzoate  (cytosol)

8. O-Succinylbenzoate:CoA ligase (AMP-forming), EC 6.2.1.26
   ATP + CoA + H+ + Succinylbenzoate -> PPi + AMP + Succinylbenzoyl-CoA  (cytosol)

9. rxn05024, EC 4.1.3.36
   H+ + Succinylbenzoyl-CoA -> H2O + 1,4-Dihydroxy-2-naphthoyl-CoA  (cytosol)

10. rxn04673, EC 2.5.1.-
   1-4-Dihydroxy-2-naphthoate + Phytyl diphosphate -> CO2 + PPi + H+ + Demethylphylloquinone  (cytosol)

Subsystem: Ubiquinone and other terpenoid-quinone biosynthesis